De Novo Triacylglycerol Biosynthesis TG(20:2(11Z,14Z)/20:4(8Z,11Z,14Z,17Z)/22:5(4Z,7Z,10Z,13Z,16Z)) (SMP0091805, PW092826)

Organism: Rattus norvegicus
Category: Metabolite Pathway / Metabolic

Summary
A triglyceride (TG, triacylglycerol, TAG, or triacylglyceride) is an ester derived from glycerol and three fatty acids. Triglycerides are the main constituents of body fat in humans and other animals, as well as vegetable fat. They are also present in the blood to enable the bidirectional transference of adipose fat and blood glucose from the liver, and are a major component of human skin oils (Wikipedia). De novo biosynthesis of triglycerides is also known as the phosphatidic acid pathway, and it is mainly associated with the liver and adipose tissue. All membrane-localized enzymes are coloured dark green in the image. First, dihydroxyacetone phosphate (or glycerone phosphate) from glycolysis is used by the cytosolic enzyme glycerol-3-phosphate dehydrogenase [NAD(+)] to synthesize sn-glycerol 3-phosphate. Second, the mitochondrial outer membrane enzyme glycerol-3-phosphate acyltransferase esterifies an acyl-group to the sn-1 position of sn-glycerol 3-phosphate to form 1-acyl-sn-glycerol 3-phosphate (lysophosphatidic acid or LPA). The next three steps are localized to the endoplasmic reticulum membrane. The enzyme 1-acyl-sn-glycerol-3-phosphate acyltransferase converts LPA into phosphatidic acid (1,2-diacyl-sn-glycerol 3-phosphate) by esterifying an acyl-group to the sn-2 position of the glycerol backbone. Next, magnesium-dependent phosphatidate phosphatase catalyzes the conversion of phosphatidic acid into diacylglycerol. Last, the enzyme diacylglycerol O-acyltransferase synthesizes triacylglycerol from diacylglycerol and a fatty acyl-CoA.

Proteins
Glycerol-3-phosphate dehydrogenase [NAD(+)] (Gpd1l, D3ZAP9); Glycerol-3-phosphate acyltransferase 2, mitochondrial (Gpat2, D3ZI76); 1-acylglycerol-3-phosphate O-acyltransferase 1; Lipin 2; Diacylglycerol O-acyltransferase 1 (Dgat1, Q9ERM3)

Metabolites
Coenzyme A; DG(20:2(11Z,14Z)/20:4(8Z,11Z,14Z,17Z)/0:0); Dihydroxyacetone phosphate; Eicosadienoyl-CoA; Eicosatetraenoyl-CoA; Glycerol 3-phosphate; Hydrogen Ion; LPA(20:2(11Z,14Z)/0:0); NAD; NADH; Osbondoyl-CoA; PA(20:2(11Z,14Z)/20:4(8Z,11Z,14Z,17Z)); Phosphate; TG(20:2(11Z,14Z)/20:4(8Z,11Z,14Z,17Z)/22:5(4Z,7Z,10Z,13Z,16Z)); Water

Reactions and transport
1. NADH + Dihydroxyacetone phosphate + Hydrogen Ion => NAD + Glycerol 3-phosphate; catalyst: Glycerol-3-phosphate dehydrogenase [NAD(+)], cytoplasmic (Gpd1l)
2. Eicosadienoyl-CoA + Glycerol 3-phosphate => Coenzyme A + LPA(20:2(11Z,14Z)/0:0); catalyst: Glycerol-3-phosphate acyltransferase 2, mitochondrial (Gpat2)
3. Transport: LPA(20:2(11Z,14Z)/0:0) [Mitochondrial Outer Membrane] => LPA(20:2(11Z,14Z)/0:0) [Endoplasmic Reticulum Membrane]
4. Eicosatetraenoyl-CoA + LPA(20:2(11Z,14Z)/0:0) => Coenzyme A + PA(20:2(11Z,14Z)/20:4(8Z,11Z,14Z,17Z)); catalyst: 1-acylglycerol-3-phosphate O-acyltransferase 1
5. Water + PA(20:2(11Z,14Z)/20:4(8Z,11Z,14Z,17Z)) => DG(20:2(11Z,14Z)/20:4(8Z,11Z,14Z,17Z)/0:0) + Phosphate; catalyst: Lipin 2
6. Osbondoyl-CoA + DG(20:2(11Z,14Z)/20:4(8Z,11Z,14Z,17Z)/0:0) => Coenzyme A + TG(20:2(11Z,14Z)/20:4(8Z,11Z,14Z,17Z)/22:5(4Z,7Z,10Z,13Z,16Z)); catalyst: Diacylglycerol O-acyltransferase (Dgat1)

Linked pathways
Glycolysis via Dihydroxyacetone phosphate

References
PMID 15057822, PMID 22673903